One subsystem of KBase model GCF_000214665.1, a genome-scale metabolic model of Methylomonas methanica MC09: 9 reactions and 11 genes.
The model file names no subsystems; reactions are grouped by the subsystem or pathway that their identifiers have in BiGG, VMH, KEGG or MetaCyc, so a group may be only a fragment of its pathway.

- NAD + Glycerate ⇌ NADH + H+ + Tartronate semialdehyde in the cytosol. (R)-Glycerate:NAD+ oxidoreductase (EC 1.1.1.60), encoded by METME_RS00950 and METME_RS02910. KEGG R01745.
- Hydroxypyruvate ⇌ Tartronate semialdehyde in the cytosol. hydroxypyruvate aldose-ketose-isomerase (EC 5.3.1.22), encoded by METME_RS02915. KEGG R01394.
- NADP + Glycerate ⇌ NADPH + H+ + Tartronate semialdehyde in the cytosol. (R)-Glycerate:NADP+ oxidoreductase (EC 1.1.1.60), encoded by METME_RS00950 and METME_RS02910. KEGG R01747.
- 2 H2O2 → 2 H2O + O2 in the cytosol. hydrogen-peroxide:hydrogen-peroxide oxidoreductase (EC 1.11.1.21, 1.11.1.6), encoded by METME_RS07165 and METME_RS07145 and METME_RS07140. KEGG R00009.
- 4-Hydroxy-2-oxoglutarate ⇌ Pyruvate + Glyoxalate in the cytosol. 4-hydroxy-2-oxoglutarate glyoxylate-lyase (pyruvate-forming) (EC 4.1.3.16, 4.1.3.42), encoded by METME_RS14640. KEGG R00470.
- H2O + NAD + Glyoxalate ⇌ NADH + 2 H+ + Oxalate in the cytosol. aldehyde dehydrogenase (glyoxylate, NAD), encoded by METME_RS18925.
- Malyl-CoA ⇌ Acetyl-CoA + Glyoxalate in the cytosol. (3S)-3-carboxy-3-hydroxypropanoyl-CoA glyoxylate-lyase (acetyl-CoA-forming) (EC 4.1.3.24), encoded by METME_RS13595. KEGG R00473.
- NAD + Formate → NADH + CO2 in the cytosol. Formate:NAD+ oxidoreductase (EC 1.17.1.9, 1.2.1.2), encoded by METME_RS06265. KEGG R00519.
- H2O + 2-Phosphoglycolate → Phosphate + Glycolate in the cytosol. 2-Phosphoglycolate phosphohydrolase (EC 3.1.3.18), encoded by METME_RS14890. KEGG R01334.

Genes: METME_RS00950, METME_RS02910, METME_RS02915, METME_RS18925, METME_RS07165, METME_RS07145, METME_RS07140, METME_RS14640, METME_RS06265, METME_RS14890, METME_RS13595

Subsystem: Glyoxylate and dicarboxylate metabolism